# Nucleotide metabolism - Natrinema thermotolerans
KEGG pathway hjt01232
Organism: Natrinema thermotolerans (Prokaryotes > Archaea > Methanobacteriota > Natrinema)
Projected from a reference pathway through KEGG orthologs, so not all of it need apply to this organism.
Class: Pathway map

Deoxyribonucleotide biosynthesis, ADP/GDP/CDP/UDP => dATP/dGTP/dCTP/dUTP (module M00053, complete in this genome):
1) ADP => dADP. dADP + Thioredoxin disulfide + H2O <=> Thioredoxin + ADP (R02017, EC 1.17.4.1). Catalysed by ribonucleoside-diphosphate reductase alpha chain: DVR14_15010; ribonucleoside-diphosphate reductase beta chain: DVR14_07830, DVR14_12415, DVR14_15145.
2) dADP <=> dATP. ATP + dADP <=> ADP + dATP (R01137, EC 2.7.4.6). Catalysed by nucleoside-diphosphate kinase: DVR14_18030, DVR14_22160.
3) New starting compound: GDP => dGDP. dGDP + Thioredoxin disulfide + H2O <=> GDP + Thioredoxin (R02019, EC 1.17.4.1). Catalysed by ribonucleoside-diphosphate reductase alpha chain: DVR14_15010; ribonucleoside-diphosphate reductase beta chain: DVR14_07830, DVR14_12415, DVR14_15145.
4) dGDP <=> dGTP. ATP + dGDP <=> ADP + dGTP (R01857, EC 2.7.4.6). Catalysed by nucleoside-diphosphate kinase: DVR14_18030, DVR14_22160.
5) New starting compound: CDP => dCDP. dCDP + Thioredoxin disulfide + H2O <=> Thioredoxin + CDP (R02024, EC 1.17.4.1). Catalysed by ribonucleoside-diphosphate reductase alpha chain: DVR14_15010; ribonucleoside-diphosphate reductase beta chain: DVR14_07830, DVR14_12415, DVR14_15145.
6) dCDP <=> dCTP. ATP + dCDP <=> ADP + dCTP (R02326, EC 2.7.4.6). Catalysed by nucleoside-diphosphate kinase: DVR14_18030, DVR14_22160.
7) New starting compound: UDP <=> dUDP. dUDP + Thioredoxin disulfide + H2O <=> Thioredoxin + UDP (R02018, EC 1.17.4.1). Catalysed by ribonucleoside-diphosphate reductase alpha chain: DVR14_15010; ribonucleoside-diphosphate reductase beta chain: DVR14_07830, DVR14_12415, DVR14_15145.
8) dUDP <=> dUTP. ATP + dUDP <=> ADP + dUTP (R02331, EC 2.7.4.6). Catalysed by nucleoside-diphosphate kinase: DVR14_18030, DVR14_22160.

Pyrimidine deoxyribonucleotide biosynthesis, UDP => dTTP (module M00938, complete in this genome):
1) UDP <=> dUDP. Reaction R02018 (DVR14_15010, DVR14_07830, DVR14_12415, DVR14_15145), as in step 7 of module M00053.
2) dUDP <=> dUTP. Reaction R02331 (DVR14_18030, DVR14_22160), as in step 8 of module M00053.
3) dUTP => dUMP. dUTP + H2O <=> dUMP + Diphosphate (R02100, EC 3.6.1.23). Catalysed by dUTP diphosphatase: DVR14_11830.
4) dUMP => dTMP. dUMP + 5,10-Methylenetetrahydrofolate <=> Dihydrofolate + dTMP (R02101, EC 2.1.1.45). Catalysed by thymidylate synthase: thyA (DVR14_02420).
5) dTMP => dTDP. ATP + dTMP <=> ADP + dTDP (R02094, EC 2.7.4.9). Catalysed by dTMP kinase: DVR14_05745.
6) dTDP <=> dTTP. ATP + dTDP <=> ADP + dTTP (R02093, EC 2.7.4.6). Catalysed by nucleoside-diphosphate kinase: DVR14_18030, DVR14_22160.

Pyrimidine ribonucleotide biosynthesis, UMP => UDP/UTP,CDP/CTP (module M00052, complete in this genome):
1) UMP <=> UDP. ATP + UMP <=> ADP + UDP (R00158, EC 2.7.4.22). Catalysed by uridylate kinase: DVR14_11500.
2) UDP <=> UTP. ATP + UDP <=> ADP + UTP (R00156, EC 2.7.4.6). Catalysed by nucleoside-diphosphate kinase: DVR14_18030, DVR14_22160.
3) UTP => CTP. ATP + UTP + Ammonia <=> ADP + Orthophosphate + CTP (R00571, EC 6.3.4.2). Catalysed by CTP synthase: pyrG (DVR14_06800). Alternatively: ATP + UTP + L-Glutamine + H2O <=> ADP + Orthophosphate + CTP + L-Glutamate (R00573, EC 6.3.4.2). Catalysed by CTP synthase: pyrG.
4) CTP <=> CDP. ATP + CDP <=> ADP + CTP (R00570, EC 2.7.4.6). Catalysed by nucleoside-diphosphate kinase: DVR14_18030, DVR14_22160.

Adenine ribonucleotide biosynthesis, IMP => ADP,ATP (module M00049, complete in this genome):
1) IMP => N6-(1,2-Dicarboxyethyl)-AMP. GTP + IMP + L-Aspartate <=> GDP + Orthophosphate + N6-(1,2-Dicarboxyethyl)-AMP (R01135, EC 6.3.4.4). Catalysed by adenylosuccinate synthase: DVR14_03705.
2) N6-(1,2-Dicarboxyethyl)-AMP => AMP. N6-(1,2-Dicarboxyethyl)-AMP <=> Fumarate + AMP (R01083, EC 4.3.2.2). Catalysed by adenylosuccinate lyase: DVR14_06195.
3) AMP <=> ADP. ATP + AMP <=> 2 ADP (R00127, EC 2.7.4.3). Catalysed by adenylate kinase: DVR14_13840; adenylate kinase: DVR14_19180, DVR14_23310.
4) ADP <=> ATP. ATP + NDP <=> ADP + Nucleoside triphosphate (R00331, EC 2.7.4.6). Catalysed by nucleoside-diphosphate kinase: DVR14_18030, DVR14_22160.

Guanine ribonucleotide biosynthesis, IMP => GDP,GTP (module M00050, partly present):
1) IMP => Xanthosine 5'-phosphate. IMP + NAD+ + H2O <=> Xanthosine 5'-phosphate + NADH + H+ (R01130, EC 1.1.1.205). Catalysed by IMP dehydrogenase: DVR14_12745, DVR14_19050, DVR14_23180.
2) Xanthosine 5'-phosphate => GMP. ATP + Xanthosine 5'-phosphate + Ammonia <=> AMP + Diphosphate + GMP (R01230, EC 6.3.5.2). Catalysed by GMP synthase (glutamine-hydrolysing): DVR14_06805, DVR14_09535. Alternatively: ATP + Xanthosine 5'-phosphate + L-Glutamine + H2O <=> AMP + Diphosphate + GMP + L-Glutamate (R01231, EC 6.3.5.2). Catalysed by GMP synthase (glutamine-hydrolysing): DVR14_06805, DVR14_09535.
3) GMP <=> GDP. Reaction R00332. No gene is listed for this step.
4) GDP <=> GTP. ATP + GDP <=> ADP + GTP (R00330, EC 2.7.4.6). Catalysed by nucleoside-diphosphate kinase: DVR14_18030, DVR14_22160.

Further reactions:
- IMP => Inosine. IMP + H2O <=> Inosine + Orthophosphate (R01126, EC 3.1.3.5). Catalysed by 5'/3'-nucleotidase: surE (DVR14_04905), surE (DVR14_05220).
- AMP => Adenosine. AMP + H2O <=> Adenosine + Orthophosphate (R00183, EC 3.1.3.5). Catalysed by 5'/3'-nucleotidase: surE.
- GMP => Guanosine. GMP + H2O <=> Guanosine + Orthophosphate (R01227, EC 3.1.3.5). Catalysed by 5'/3'-nucleotidase: surE.
- Guanosine <=> Guanine. Guanosine + Orthophosphate <=> Guanine + alpha-D-Ribose 1-phosphate (R02147, EC 2.4.2.15). Catalysed by guanosine phosphorylase: DVR14_07570.
- Adenine <=> AMP. AMP + Diphosphate <=> Adenine + 5-Phospho-alpha-D-ribose 1-diphosphate (R00190, EC 2.4.2.7). Catalysed by adenine phosphoribosyltransferase: DVR14_05165, DVR14_11095.
- Adenine => Hypoxanthine. Adenine + H2O <=> Hypoxanthine + Ammonia (R01244, EC 3.5.4.2). Catalysed by adenine deaminase: DVR14_17460, DVR14_21590.
- dGMP => Deoxyguanosine. dGMP + H2O <=> Deoxyguanosine + Orthophosphate (R01968, EC 3.1.3.5). Catalysed by 5'/3'-nucleotidase: surE.
- Uracil => UMP. UMP + Diphosphate <=> Uracil + 5-Phospho-alpha-D-ribose 1-diphosphate (R00966, EC 2.4.2.9). Catalysed by uracil phosphoribosyltransferase: upp (DVR14_09615).
- UMP => Uridine. UMP + H2O <=> Uridine + Orthophosphate (R00963, EC 3.1.3.5). Catalysed by 5'/3'-nucleotidase: surE.
- Uridine <=> Uracil. Uridine + Orthophosphate <=> Uracil + alpha-D-Ribose 1-phosphate (R01876, EC 2.4.2.3). Catalysed by uridine phosphorylase: DVR14_15300.
- CMP => Cytidine. CMP + H2O <=> Cytidine + Orthophosphate (R00511, EC 3.1.3.5). Catalysed by 5'/3'-nucleotidase: surE.
- CMP <=> CDP. ATP + CMP <=> ADP + CDP (R00512, EC 2.7.4.25). Catalysed by CMP/dCMP kinase: DVR14_13855, DVR14_19055, DVR14_23185.
- Cytidine => Uridine. Cytidine + H2O <=> Uridine + Ammonia (R01878, EC 3.5.4.5). Catalysed by cytidine deaminase: cdd (DVR14_15290).
- dUMP => dUDP. ATP + dUMP <=> ADP + dUDP (R02098, EC 2.7.4.9). Catalysed by dTMP kinase: DVR14_05745.
- dUMP => Deoxyuridine. dUMP + H2O <=> Deoxyuridine + Orthophosphate (R02102, EC 3.1.3.5). Catalysed by 5'/3'-nucleotidase: surE.
- dCMP => Deoxycytidine. dCMP + H2O <=> Deoxycytidine + Orthophosphate (R01664, EC 3.1.3.5). Catalysed by 5'/3'-nucleotidase: surE.
- dCMP <=> dCDP. ATP + dCMP <=> ADP + dCDP (R01665, EC 2.7.4.25). Catalysed by CMP/dCMP kinase: DVR14_13855, DVR14_19055, DVR14_23185.
- Deoxycytidine => Deoxyuridine. Deoxycytidine + H2O <=> Deoxyuridine + Ammonia (R02485, EC 3.5.4.5). Catalysed by cytidine deaminase: cdd.
- dCTP => dUTP. dCTP + H2O <=> dUTP + Ammonia (R02325, EC 3.5.4.13). Catalysed by dCTP deaminase: DVR14_14545.
- dTMP => Thymidine. dTMP + H2O <=> Thymidine + Orthophosphate (R01569, EC 3.1.3.5). Catalysed by 5'/3'-nucleotidase: surE.
- Xanthosine 5'-phosphate => Xanthosine. Xanthosine 5'-phosphate + H2O <=> Xanthosine + Orthophosphate (R02719, EC 3.1.3.5). Catalysed by 5'/3'-nucleotidase: surE.
- XTP => Xanthosine 5'-phosphate. XTP + H2O <=> Xanthosine 5'-phosphate + Diphosphate (R02720, EC 3.6.1.66). Catalysed by XTP/dITP diphosphohydrolase: DVR14_12740.
- dIDP <=> dITP. ATP + dIDP <=> ADP + dITP (R03530, EC 2.7.4.6). Catalysed by nucleoside-diphosphate kinase: DVR14_18030, DVR14_22160.
- dITP => 2'-Deoxyinosine 5'-phosphate. dITP + H2O <=> 2'-Deoxyinosine 5'-phosphate + Diphosphate (R03531, EC 3.6.1.66). Catalysed by XTP/dITP diphosphohydrolase: DVR14_12740.
- 2'-Deoxyinosine 5'-phosphate => Deoxyinosine. 2'-Deoxyinosine 5'-phosphate + H2O <=> Deoxyinosine + Orthophosphate (R12958, EC 3.1.3.5). Catalysed by 5'/3'-nucleotidase: surE.
- XTP => XDP. XTP + H2O <=> XDP + Orthophosphate (R12589, EC 3.6.1.73). Catalysed by inosine/xanthosine triphosphatase: yjjX (DVR14_06655).
- ITP => IDP. ITP + H2O <=> IDP + Orthophosphate (R00719, EC 3.6.1.73). Catalysed by inosine/xanthosine triphosphatase: yjjX.
- IDP <=> ITP. ATP + IDP <=> ADP + ITP (R00722, EC 2.7.4.6). Catalysed by nucleoside-diphosphate kinase: DVR14_18030, DVR14_22160.
- dAMP <=> dADP. ATP + dAMP <=> ADP + dADP (R01547, EC 2.7.4.3). Catalysed by adenylate kinase: DVR14_13840; adenylate kinase: DVR14_19180, DVR14_23310.
- dAMP => Deoxyadenosine. dAMP + H2O <=> Deoxyadenosine + Orthophosphate (R02088, EC 3.1.3.5). Catalysed by 5'/3'-nucleotidase: surE.

Modules complete in this genome:
- Adenine ribonucleotide biosynthesis, IMP => ADP,ATP (M00049)
- Pyrimidine ribonucleotide biosynthesis, UMP => UDP/UTP,CDP/CTP (M00052)
- Deoxyribonucleotide biosynthesis, ADP/GDP/CDP/UDP => dATP/dGTP/dCTP/dUTP (M00053)
- Pyrimidine deoxyribonucleotide biosynthesis, UDP => dTTP (M00938)
